244362.0 (lanl/friendlyNets): Purine metabolism
Organism: Ruminococcus sp. YE71
49 reactions and 39 genes.
The model file names no subsystems; reactions are grouped by the subsystem or pathway that their identifiers have in BiGG, VMH, KEGG or MetaCyc, so a group may be only a fragment of its pathway.

reaction | equation | compartment | EC | gene rule | PMID
rxn01358_c0: inosine:phosphate alpha-D-ribosyltransferase | Inosine + Phosphate ⇌ Ribose 1-phosphate + HYXN | cytosol | 2.4.2.1, 2.4.2.15 | SFW39849.1 | -
rxn00836_c0: IMP:diphosphate phospho-D-ribosyltransferase | PRPP + HYXN → PPi + H+ + IMP | cytosol | 2.4.2.8 | SFW26900.1 | -
rxn00838_c0: IMP:L-aspartate ligase (GDP-forming) | GTP + L-Aspartate + IMP → Phosphate + GDP + 2 H+ + Adenylosuccinate | cytosol | 6.3.4.4 | SFW26688.1 | -
rxn00800_c0: N6-(1,2-dicarboxyethyl)AMP AMP-lyase (fumarate-forming) | Adenylosuccinate ⇌ AMP + Fumarate | cytosol | 4.3.2.2 | SFW11797.1 or SFW11797.1 | -
rxn03136_c0: 1-(5'-Phosphoribosyl)-5-amino-4-(N-succinocarboxamide)-imidazole AMP-lyase | SAICAR ⇌ H+ + Fumarate + AICAR | cytosol | 4.3.2.2 | SFW11797.1 | -
rxn03039_c0: 1-(5'-Phosphoribosyl)-5-amino-4-imidazolecarboxamide:pyrophosphate phosphoribosyltransferase | AICAR + PPi + H+ ⇌ 5-Amino-4-imidazolecarboxyamide + PRPP | cytosol | 2.4.2.7 | SFW16834.1 or SFW26882.1 | -
rxn00139_c0: AMP:diphosphate phospho-D-ribosyltransferase | Adenine + PRPP → PPi + AMP + H+ | cytosol | 2.4.2.7, 2.4.2.8 | SFW16834.1 or SFW26882.1 | -
rxn00790_c0: 5-phosphoribosylamine:diphosphate phospho-alpha-D-ribosyltransferase (glutamate-amidating) | H2O + L-Glutamine + PRPP → 5-Phosphoribosylamine + PPi + L-Glutamate + H+ | cytosol | 2.4.2.14 | SFW48855.1 or SFW23150.1 | -
rxn02895_c0: 5-Phospho-D-ribosylamine:glycine ligase (ADP-forming) | ATP + Glycine + 5-Phosphoribosylamine → ADP + Phosphate + H+ + GAR | cytosol | 6.3.4.13 | SFW45266.1 | -
rxn03004_c0: 10-Formyltetrahydrofolate:5'-phosphoribosylglycinamide formyltransferase | 10-Formyltetrahydrofolate + GAR ⇌ H+ + Tetrahydrofolate + N-Formyl-GAR | cytosol | 2.1.2.2 | SFW45334.1 | -
rxn03137_c0: 10-Formyltetrahydrofolate:5'-phosphoribosyl-5-amino-4-imidazolecarboxamide formyltransferase | 10-Formyltetrahydrofolate + AICAR ⇌ Tetrahydrofolate + FAICAR | cytosol | 2.1.2.3 | SFW45298.1 | -
rxn00832_c0: IMP 1,2-hydrolase (decyclizing) | H2O + IMP ⇌ FAICAR | cytosol | 2.1.2.3, 3.5.4.10 | SFW45305.1 | -
rxn03084_c0: 5'-Phosphoribosylformylglycinamide:L-glutamine amido-ligase (ADP-forming) | H2O + ATP + L-Glutamine + N-Formyl-GAR → ADP + Phosphate + L-Glutamate + H+ + 5'-Phosphoribosylformylglycinamidine | cytosol | 6.3.5.3 | SFW48117.1 and SFW48117.1 | -
rxn02937_c0: 2-(Formamido)-N1-(5-phosphoribosyl)acetamidine cyclo-ligase (ADP-forming) | 5'-Phosphoribosylformylglycinamidine + ATP → AIR + ADP + Phosphate + H+ | cytosol | 6.3.3.1 | SFW45353.1 | -
rxn00915_c0: GMP:diphosphate 5-phospho-alpha-D-ribosyltransferase | PRPP + Guanine → PPi + H+ + GMP | cytosol | 2.4.2.22, 2.4.2.7, 2.4.2.8 | SFW26900.1 | -
rxn00239_c0: ATP:GMP phosphotransferase | ATP + H+ + GMP ⇌ ADP + GDP | cytosol | 2.7.4.8 | SFW33126.1 | -
rxn00834_c0: IMP:NAD+ oxidoreductase | H2O + NAD + IMP ⇌ NADH + H+ + XMP | cytosol | 1.1.1.205 | SFW22613.1 | -
rxn00917_c0: Xanthosine-5'-phosphate:L-glutamine amido-ligase (AMP-forming) | H2O + ATP + L-Glutamine + XMP → GMP + PPi + AMP + L-Glutamate + 3 H+ | cytosol | 6.3.5.2 | SFW38989.1 or SFW38989.1 | -
rxn01985_c0: Deoxyinosine:orthophosphate ribosyltransferase | Deoxyinosine + Phosphate ⇌ HYXN + deoxyribose-1-phosphate | cytosol | 2.4.2.1, 2.4.2.4 | SFW39849.1 | -
rxn01859_c0: Deoxyadenosine:orthophosphate ribosyltransferase | Deoxyadenosine + Phosphate ⇌ deoxyribose-1-phosphate + Adenine | cytosol | 2.4.2.1 | SFW39849.1 | -
rxn01138_c0: Adenosine:phosphate alpha-D-ribosyltransferase | Adenosine + Phosphate ⇌ Adenine + Ribose 1-phosphate | cytosol | 2.4.2.1 | SFW39849.1 | -
rxn01548_c0: guanosine:phosphate alpha-D-ribosyltransferase | Guanosine + Phosphate ⇌ Guanine + Ribose 1-phosphate | cytosol | 2.4.2.1, 2.4.2.15 | SFW39849.1 | -
rxn01446_c0: Deoxyguanosine:orthophosphate ribosyltransferase | Deoxyguanosine + Phosphate ⇌ Guanine + deoxyribose-1-phosphate | cytosol | 2.4.2.1, 2.4.2.4 | SFW39849.1 | -
rxn01649_c0: Xanthosine:orthophosphate ribosyltransferase | Xanthosine + Phosphate ⇌ XAN + Ribose 1-phosphate | cytosol | 2.4.2.-, 2.4.2.1 | SFW39849.1 | -
rxn01962_c0: XTP pyrophosphohydrolase | XTP + H2O → XMP + PPi + 2 H+ | cytosol | 3.6.1.-, 3.6.1.19, 3.6.1.66 | SFW23726.1 | -
rxn00242_c0: guanosine-3',5'-bis(diphosphate) 3'-diphosphohydrolase | Guanosine 3',5'-bis(diphosphate) + H2O → PPi + GDP | cytosol | 3.1.7.2 | SFW40464.1 or SFW24240.1 | -
rxn00514_c0: Inosine 5'-triphosphate pyrophosphohydrolase | ITP + H2O → PPi + 2 H+ + IMP | cytosol | 3.6.1.-, 3.6.1.19, 3.6.1.8 | SFW23726.1 | -
rxn00097_c0: ATP:AMP phosphotransferase | ATP + AMP + H+ ⇌ 2 ADP | cytosol | 2.7.4.3 | SFW11335.1 | -
rxn05234_c0: 2'-Deoxyguanosine 5'-triphosphate:oxydized-thioredoxin 2'-oxidoreductase | GTP + trdrd → H2O + dGTP + trdox | cytosol | 1.17.4.2 | SFW41658.1 or SFW31825.1 or SFW24339.1 | -
rxn01354_c0: dGTP:pyruvate 2-O-phosphotransferase | dGTP + Pyruvate ⇌ dGDP + Phosphoenolpyruvate + H+ | cytosol | 2.7.1.40 | SFW33973.1 or SFW48213.1 | -
rxn00840_c0: dATP:pyruvate 2-O-phosphotransferase | Pyruvate + dATP ⇌ Phosphoenolpyruvate + H+ + dADP | cytosol | 2.7.1.40 | SFW33973.1 or SFW48213.1 | -
rxn01127_c0: ATP:dAMP phosphotransferase | dAMP + ATP + H+ ⇌ ADP + dADP | cytosol | 2.7.4.11, 2.7.4.3 | SFW11335.1 | -
rxn01509_c0: ATP:(d)GMP phosphotransferase | dGMP + ATP + H+ ⇌ ADP + dGDP | cytosol | 2.7.4.12, 2.7.4.8 | SFW33126.1 | -
rxn01351_c0: 2'-Deoxyguanosine 5'-triphosphate diphosphohydrolase | H2O + dGTP → PPi + 2 H+ + dGMP | cytosol | 3.6.1.-, 3.6.1.19 | SFW29687.1 | -
rxn05115_c0: 5-carboxyamino-1-(5-phospho-D-ribosyl)imidazole carboxymutase | 5-phosphoribosyl-5-carboxyaminoimidazole ⇌ 5'-Phosphoribosyl-4-carboxy-5-aminoimidazole | cytosol | 5.4.99.18 | SFW45367.1 | -
rxn03147_c0: 1-(5-Phosphoribosyl)-5-amino-4-carboxyimidazole:L-aspartate ligase (ADP-forming) | 5'-Phosphoribosyl-4-carboxy-5-aminoimidazole + ATP + L-Aspartate → SAICAR + ADP + Phosphate + H+ | cytosol | 6.3.2.6 | SFW44307.1 | -
rxn00775_c0: ADPribose ribophosphohydrolase | ADPribose + H2O → AMP + 2 H+ + ribose-5-phosphate | cytosol | 3.6.1.-, 3.6.1.13, 3.6.1.21 | SFW20316.1 | -
rxn00379_c0: ATP:sulfate adenylyltransferase | ATP + Sulfate → PPi + APS | cytosol | 2.7.7.4 | SFW18766.1 or SFW18780.1 | -
rxn00304_c0: GTP:pyruvate 2-O-phosphotransferase | Pyruvate + GTP → GDP + Phosphoenolpyruvate + H+ | cytosol | 2.7.1.40 | SFW33973.1 or SFW48213.1 | -
rxn00303_c0: ATP:GTP 3'-diphosphotransferase | ATP + GTP → Guanosine 5'-triphosphate,3'-diphosphate + AMP + 2 H+ | cytosol | 2.7.6.5 | SFW40464.1 or SFW24240.1 or SFW25688.1 | -
rxn00065_c0: ATP diphosphate-lyase (cyclizing; 3',5'-cyclic-AMP-forming) | ATP → cAMP + PPi + H+ | cytosol | 4.6.1.1 | SFW49636.1 or SFW33787.1 | -
rxn00241_c0: GTP phosphohydrolase (vesicle-releasing) | H2O + GTP → Phosphate + GDP + H+ | cytosol | 3.6.1.15, 3.6.1.5, 3.6.5.1 | SFW33188.1 | -
rxn00301_c0: GTP diphosphohydrolase (diphosphate-forming) | H2O + GTP → PPi + 2 H+ + GMP | cytosol | 3.6.1.19, 3.6.1.8 | SFW29687.1 | -
rxn05233_c0: 2'-Deoxyguanosine 5'-diphosphate:oxidized-thioredoxin 2'-oxidoreductase | GDP + trdrd → H2O + dGDP + trdox | cytosol | 1.17.4.1 | SFW46801.1 or SFW18694.1 or SFW34819.1 | -
rxn00063_c0: ATP diphosphohydrolase (diphosphate-forming) | H2O + ATP → PPi + AMP + 2 H+ | cytosol | 3.6.1.8 | SFW29687.1 | -
rxn02518_c0: 2'-Deoxyinosine-5'-triphosphate pyrophosphohydrolase | dITP + H2O → dIMP + PPi + 2 H+ | cytosol | 3.6.1.-, 3.6.1.19 | SFW23726.1 | -
rxn05232_c0: 2'-Deoxyadenosine 5'-triphosphate:oxydized-thioredoxin 2'-oxidoreductase | ATP + trdrd → H2O + dATP + trdox | cytosol | 1.17.4.2 | SFW41658.1 or SFW31825.1 or SFW24339.1 | -
rxn04457_c0: rxn04457 | 5-Hydroxy-2-oxo-4-ureido-2,5-dihydro-1H-imidazole-5-carboxylate → (R)-Allantoin + CO2 | cytosol | - | - | -
rxn00237_c0: ATP:GDP phosphotransferase | ATP + GDP → ADP + GTP | cytosol | 2.7.4.6 | - | -